GCF_000203855.3_ASM20385v3_genomic (zimmmermann-kogadeeva-group/GEMsembler): ethylene biosynthesis I (plants)
Organism: an organism or community that the file does not name
3 reactions and 4 genes.

1. ATP:L-methionine S-adenosyltransferase (rxn00126_c0), EC 2.5.1.6, 2.4.2.13
   H2O + ATP + L-Methionine -> PPi + Phosphate + H+ + S-Adenosyl-L-methionine  (cytosol)
   Genes: NC_004567.2_1189931_1191112

2. S-adenosyl-L-methionine methylthioadenosine-lyase (1-aminocyclopropane-1-carboxylate-forming) (rxn00128_c0), EC 4.4.1.14
   S-Adenosyl-L-methionine <-> H+ + 5-Methylthioadenosine + 1-Aminocyclopropane-1-carboxylate  (cytosol)
   Genes: NC_004567.2_2447053_2445860 or NC_004567.2_2568696_2567551 or NC_004567.2_3133074_3131914

3. ATP:L-selenomethione S-adenosyltransferase (rxn03264_c0), EC 2.5.1.6, 2.4.2.13
   H2O + ATP + Selenomethionine -> PPi + Phosphate + H+ + Se-Adenosylselenomethionine  (cytosol)
   Genes: NC_004567.2_1189931_1191112

Genes: NC_004567.2_1189931_1191112, NC_004567.2_2447053_2445860, NC_004567.2_2568696_2567551, NC_004567.2_3133074_3131914